# Quorum sensing - Chryseobacterium sp. PCH239
KEGG pathway chrh02024
Organism: Chryseobacterium sp. PCH239 (Prokaryotes > Bacteria > Bacteroidota > Chryseobacterium)
Projected from a reference pathway through KEGG orthologs, so not all of it need apply to this organism.
Class: Cellular Processes > Cellular community - prokaryotes

Genes
  KBP46_07080: aminodeoxychorismate/anthranilate synthase component II [K01658; EC 4.1.3.27]
  KBP46_07615: long-chain fatty acid--CoA ligase [K01897; EC 6.2.1.3]
  KBP46_21415: long-chain fatty acid--CoA ligase [K01897; EC 6.2.1.3]
  ribA (KBP46_04115): (GenBank) GTP cyclohydrolase II [K01497; EC 3.5.4.25]
  ribA (KBP46_12045): (GenBank) GTP cyclohydrolase II [K01497; EC 3.5.4.25]
  ribA (KBP46_23225): (GenBank) GTP cyclohydrolase II [K01497; EC 3.5.4.25]
  ribD (KBP46_11105): (GenBank) bifunctional diaminohydroxyphosphoribosylaminopyrimidine deaminase/5-amino-6-(5-phosphoribosylamino)uracil reductase RibD [K11752; EC 3.5.4.26, 1.1.1.193]
  KBP46_04400: efflux transporter outer membrane subunit [K18139]
  KBP46_07325: TolC family protein [K18139]
  KBP46_08300: TolC family protein [K18139]
  KBP46_10305: efflux transporter outer membrane subunit [K18139]
  KBP46_14445: TolC family protein [K18139]
  KBP46_18975: efflux transporter outer membrane subunit [K18139]
  KBP46_22765: TolC family protein [K18139]
  yidC (KBP46_18495): (GenBank) membrane protein insertase YidC [K03217]
  secD (KBP46_06520): (GenBank) protein translocase subunit SecD [K12257]
  secE (KBP46_17990): (GenBank) preprotein translocase subunit SecE [K03073]
  secG (KBP46_09575): (GenBank) preprotein translocase subunit SecG [K03075]
  secY (KBP46_12530): (GenBank) preprotein translocase subunit SecY [K03076]
  yajC (KBP46_17690): (GenBank) preprotein translocase subunit YajC [K03210]
  secA (KBP46_15835): (GenBank) preprotein translocase subunit SecA [K03070; EC 7.4.2.8]
  ftsY (KBP46_19135): (GenBank) signal recognition particle-docking protein FtsY [K03110]
  ffh (KBP46_02050): (GenBank) signal recognition particle protein [K03106; EC 3.6.5.4]
